One subsystem of 33029.14 (emmamglass/ProbioticsAndWomensHealth), a genome-scale metabolic model of Anaerococcus hydrogenalis: 11 reactions and 13 genes.
The model file names no subsystems; reactions are grouped by the subsystem or pathway that their identifiers have in BiGG, VMH, KEGG or MetaCyc, so a group may be only a fragment of its pathway.
The model names genes by KEGG entries, such as bpro:PMF13cell1_04093. These are probably homologs, not this organism's own genes.

- L-2-Aminoadipate + 2-Oxoglutarate ⇌ 2-Oxoadipate + L-Glutamate in the cytosol. 2-Aminoadipic Aminotransferase (EC 2.6.1.39), encoded by bpro:PMF13cell1_04093 or cdrk:B9W14_12950 or cad:Curi_c14420 or cthd:CDO33_18285.
- 2-Oxoglutarate + N-Succinyl-L-2,6-diaminopimelate ⇌ L-Glutamate + N-Succinyl-L-2-amino-6-oxopimelate in the cytosol. N-Succinyl-L-2,6-Diaminoheptanedioate:2-Oxoglutarate Amino-Transferase (EC 2.6.1.17), no gene assigned.
- H2O + Succinyl-CoA + tetrahydrodipicolinate ⇌ N-Succinyl-L-2-amino-6-oxopimelate + CoA in the cytosol. Succinyl-Coa:2,3,4,5-Tetrahydropyridine-2,6-Dicarboxylate N-Succinyltransferase (EC 2.3.1.117), no gene assigned.
- tetrahydrodipicolinate + NAD ⇌ Dihydrodipicolinate + NADH + H+ in the cytosol. (S)-2,3,4,5-tetrahydropyridine-2,6-dicarboxylate:NAD(P)+ oxidoreductase (EC 1.3.1.26), encoded by tte:TTE0831.
- NADP + tetrahydrodipicolinate ⇌ NADPH + H+ + Dihydrodipicolinate in the cytosol. (S)-2,3,4,5-tetrahydropyridine-2,6-dicarboxylate:NAD(P)+ oxidoreductase (EC 1.3.1.26), encoded by tte:TTE0831.
- N-Succinyl-L-2,6-diaminopimelate + H2O ⇌ LL-2,6-Diaminopimelate + Succinate in the cytosol. N-Succinyl-LL-2,6-diaminoheptanedioate amidohydrolase (EC 3.5.1.18), no gene assigned.
- LL-2,6-Diaminopimelate ⇌ meso-2,6-Diaminopimelate in the cytosol. LL-2,6-Diaminoheptanedioate 2-epimerase (EC 5.1.1.7), no gene assigned.
- meso-2,6-Diaminopimelate + UDP-N-acetylmuramoyl-L-alanyl-D-glutamate + ATP → UDP-N-acetylmuramoyl-L-alanyl-D-gamma-glutamyl-meso-2-6-diaminopimelate + ADP + Phosphate + H+ in the cytosol. Udp-N-Acetylmuramoyl-L-Alanyl-D-Glutamate:(L)-Meso-2,6-Diaminoheptanedioate Gamma-Ligase (Adp-Forming) (EC 6.3.2.13), encoded by fma:FMG_1544.
- Ala-Ala + ATP + UDP-N-acetylmuramoyl-L-alanyl-D-gamma-glutamyl-meso-2-6-diaminopimelate ⇌ UDP-N-acetylmuramoyl-L-alanyl-D-glutamyl-6-carboxy-L-lysyl-D-alanyl- D-alanine + ADP + Phosphate + H+ in the cytosol. UDP-N-acetylmuramoyl-L-alanyl-D-glutamyl-meso-2,6-diaminopimeloyl-D-alanyl-D-alanine synthetase (EC 6.3.2.10, 6.3.2.15), encoded by dsf:UWK_01734 or halk:CUU95_12670 or apr:Apre_0436 or slac:SKTS_14590.
- H+ + meso-2,6-Diaminopimelate → L-Lysine + CO2 in the cytosol. DAP-decarboxylase (EC 4.1.1.20), encoded by bwh:A9C19_07170 or aur:HMPREF9243_1275.
- H2O + NADP + meso-2,6-Diaminopimelate ⇌ L-2-Amino-6-oxopimelate + NADPH + NH3 + H+ in the cytosol. meso-2,6-diaminoheptanedioate:NADP+ oxidoreductase (deaminating) (EC 1.4.1.16), encoded by rum:CK1_20790.

Genes: fma:FMG_1544, bpro:PMF13cell1_04093, cdrk:B9W14_12950, cad:Curi_c14420, cthd:CDO33_18285, dsf:UWK_01734, halk:CUU95_12670, apr:Apre_0436, slac:SKTS_14590, bwh:A9C19_07170, aur:HMPREF9243_1275, tte:TTE0831, rum:CK1_20790

Subsystem: Lysine biosynthesis